# Phosphotransferase system (PTS) - Porphyrobacter sp. YT40
KEGG pathway pot02060
Organism: Porphyrobacter sp. YT40 (Prokaryotes > Bacteria > Alphaproteobacteria > Porphyrobacter)
Projected from a reference pathway through KEGG orthologs, so not all of it need apply to this organism.
Class: Environmental Information Processing > Membrane transport

[Interactions and regulation (reference wiring, genes placed by orthology)]
- E2E27_15045 [ptsH] activates E2E27_15040 [manXa] by phosphorylation.
- E2E27_15040 [manXa] is linked to D-Mannose 6-phosphate (relation type not given).
- D-Mannose is linked to E2E27_15040 [manXa] (relation type not given).
- Nitrogen is linked to E2E27_03155 [ptsN] (relation type not given).

[Genes]
- E2E27_15045: HPr family phosphocarrier protein [K02784]
- E2E27_15040: PTS sugar transporter subunit IIA [K02793; EC 2.7.1.191]
- ptsP (E2E27_17300): phosphoenolpyruvate--protein phosphotransferase [K08484; EC 2.7.3.9]
- E2E27_03155: PTS sugar transporter subunit IIA [K02806; EC 2.7.1.-]
